One subsystem of SRR9275468.asm1 (Gibbons-Lab/2021_microbiome_course_data), a genome-scale metabolic model of an organism or community that the file does not name: 137 reactions and 115 genes.
The model file names no subsystems; reactions are grouped by the subsystem or pathway that their identifiers have in BiGG, VMH, KEGG or MetaCyc, so a group may be only a fragment of its pathway.

- (S)-Propane-1,2-diol [extracellular space] ⇌ (S)-Propane-1,2-diol [cytosol]. S-Propane-1,2-diol facilitated transport, encoded by k79_361_75.
- H+ + L-Lactaldehyde + NADH ⇌ (S)-Propane-1,2-diol + NAD+ in the cytosol. Lacaldehyde reductase (S-propane-1,2-diol forming) (EC 1.1.1.77), encoded by k79_382_41.
- 3-Hydroxypropanal + H+ + NADPH ⇌ 1,3-Propanediol + NADP+ in the cytosol. 1,3-propanediol dehydrogenase, encoded by k79_225_42.
- 2-Dehydro-D-gluconate + H+ + NADH → D-Gluconate + NAD+ in the cytosol. 2-dehydro-D-gluconate reductase (NADH), encoded by k79_253_31.
- D-Gluconate + NAD+ ⇌ 5-Dehydro-D-gluconate + H+ + NADH in the cytosol. 5-keto-D-gluconate 5-reductase, encoded by k79_273_14.
- 5-Dehydro-D-gluconate + H+ + NADPH → D-Gluconate + NADP+ in the cytosol. 5-dehydro-D-gluconate reductase (EC 1.1.1.69), encoded by k79_273_14.
- ATP + D-Gluconate → 6-Phospho-D-gluconate + ADP + H+ in the cytosol. Gluconokinase (EC 2.7.1.12), encoded by k79_184_61.
- 5-Dehydro-D-gluconate + H+ + NADH ⇌ L-Idonate + NAD+ in the cytosol. L-idonate 5-dehydrogenase (EC 1.1.1.264, 1.1.1.366), no gene assigned.
- 2-Dehydro-D-gluconate + H+ + NADPH → D-Gluconate + NADP+ in the cytosol. 2-dehydro-D-gluconate reductase (NADPH) (EC 1.1.1.215), encoded by k79_253_31.
- N-acetylmuramate 6-phosphate + H2O → N-Acetyl-D-glucosamine 6-phosphate + D-Lactate in the cytosol. N-acetylmuramate 6-phosphate hydrolase (EC 4.2.1.126), encoded by k79_184_50.
- N-Acetyl-D-mannosamine 6-phosphate ⇌ N-Acetyl-D-glucosamine 6-phosphate in the cytosol. N-acetylmannosamine 6-phosphate epimerase (EC 5.1.3.9), no gene assigned.
- N-Acetylneuraminate → N-Acetyl-D-mannosamine + Pyruvate in the cytosol. N-Acetylneuraminate lyase (EC 4.1.3.3), encoded by k79_312_14.
- N-Acetyl-D-mannosamine + ATP → N-Acetyl-D-mannosamine 6-phosphate + ADP + H+ in the cytosol. N-acetyl-D-mannosamine kinase (EC 2.7.1.60), encoded by k79_261_98 or k79_391_10 or k79_99_32.
- Methylisocitrate ⇌ Pyruvate + Succinate in the cytosol. Methylisocitrate lyase (EC 4.1.3.30), no gene assigned.
- 3-Methylbutanoic acid + Succinyl-CoA ⇌ Isovaleryl-CoA + Succinate in the cytosol. 3-oxoacid CoA-transferase (Succinyl-CoA: 3-methylbutanoate), encoded by k79_69_24.
- FAD + Isovaleryl-CoA ⇌ 3-Methylbut-2-enoyl-CoA + FADH2 in the cytosol. 3-Methylbutanoyl-CoA:(acceptor) 2,3-oxidoreductase (EC 1.3.8.4, 1.3.8.7, 1.3.99.10), no gene assigned.
- Propanoyl-CoA + Succinate → Propionate (n-C3:0) + Succinyl-CoA in the cytosol. Propanoyl-CoA: succinate CoA-transferase (EC 2.8.3.1), encoded by k79_69_24.
- ATP + CoA + Propionate (n-C3:0) → ADP + Phosphate + Propanoyl-CoA in the cytosol. Acetate-CoA ligase (ADP-forming) (EC 6.2.1.13), encoded by k79_382_28.
- H2O + Oxaloacetate + Propanoyl-CoA → 2-Methylcitrate + CoA + H+ in the cytosol. 2-methylcitrate synthase (EC 2.3.3.5), encoded by k79_22_17.
- 2-Methylcitrate → Cis-2-Methylaconitate + H2O in the cytosol. 2-methylcitrate dehydratase (EC 4.2.1.79), no gene assigned.
- Cis-2-Methylaconitate + H2O ⇌ Methylisocitrate in the cytosol. 2-methylisocitrate dehydratase (EC 4.2.1.99), encoded by k79_22_15.
- Phosphate + Propanoyl-CoA → CoA + Propanoyl phosphate in the cytosol. Phosphate acetyltransferase (EC 2.3.1.222, 2.3.1.8), encoded by k79_184_7 or k79_22_98.
- ADP + Propanoyl phosphate ⇌ ATP + Propionate (n-C3:0) in the cytosol. Propionate kinase (EC 2.7.2.15), encoded by k79_184_6.
- Succinyl-CoA → (S)-Methylmalonyl-CoA in the cytosol. Methylmalonyl-CoA mutase, encoded by k79_237_45.
- H+ + (S)-Methylmalonyl-CoA → CO2 + Propanoyl-CoA in the cytosol. Methylmalonyl-CoA decarboxylase (EC 4.1.1.41, 4.1.1.9), encoded by k79_225_28.
- (R)-Methylmalonyl-CoA ⇌ (S)-Methylmalonyl-CoA in the cytosol. Methylmalonyl-CoA epimerase (EC 5.1.99.1), encoded by k79_225_29.
- Succinyl-CoA → (R)-Methylmalonyl-CoA in the cytosol. Methylmalonyl-CoA mutase (EC 5.4.99.2), encoded by k79_237_45 or (k79_237_44 and k79_237_45).
- D-Glyceraldehyde + H+ + NADH ⇌ Glycerol + NAD+ in the cytosol. Alcohol dehydrogenase (glycerol) (EC 1.1.1.21, 1.1.1.72), encoded by k79_225_42 or k79_382_41.
- ATP + Glycerol → ADP + Glycerol 3-phosphate + H+ in the cytosol. Glycerol kinase (EC 2.7.1.30), encoded by k79_184_61.
- Glycerol 3-phosphate + NADP+ ⇌ Dihydroxyacetone phosphate + H+ + NADPH in the cytosol. Glycerol-3-phosphate dehydrogenase (NADP) (EC 1.1.1.94), encoded by k79_237_38.
- Dihydroxyacetone phosphate + H2O → Dihydroxyacetone + Phosphate in the cytosol. Alkaline phosphatase (EC 3.1.3.1, 3.1.3.2), encoded by k79_184_5 or k79_267_5 or k79_99_27.
- Dihydroxyacetone + Phosphoenolpyruvate → Dihydroxyacetone phosphate + Pyruvate in the cytosol. Dihydroxyacetone phosphotransferase (EC 2.7.1.121), encoded by k79_212_28.
- L-Fuculose 1-phosphate ⇌ Dihydroxyacetone phosphate + L-Lactaldehyde in the cytosol. L-fuculose 1-phosphate aldolase (EC 4.1.2.17), encoded by k79_327_22.
- L-Rhamnulose 1-phosphate ⇌ Dihydroxyacetone phosphate + L-Lactaldehyde in the cytosol. Rhamnulose-1-phosphate aldolase (EC 4.1.2.19), encoded by k79_382_37 or k79_382_40.
- D-Tagatose 1,6-biphosphate ⇌ Dihydroxyacetone phosphate + Glyceraldehyde 3-phosphate in the cytosol. Tagatose-bisphosphate aldolase (EC 4.1.2.40), encoded by k79_225_22.
- Butanol + NAD+ ⇌ Butanal + H+ + NADH in the cytosol. Alcohol dehydrogenase (butanol) (EC 1.1.1.-), encoded by k79_382_41.
- Butanal + H2O + NAD+ → Butyrate (n-C4:0) + 2 H+ + NADH in the cytosol. Aldehyde dehydrogenase (butanal, NAD), no gene assigned.
- Acetaldehyde + H2O + NADP+ → Acetate + 2 H+ + NADPH in the cytosol. Aldehyde dehydrogenase (acetaldehyde, NADP) (EC 1.2.1.-, 1.2.1.4, 1.2.1.5), encoded by k79_225_42.
- H2O + NADP+ + Propanal → 2 H+ + NADPH + Propionate (n-C3:0) in the cytosol. Aldehyde dehydrogenase (propanal, NADP), encoded by k79_225_42.
- D-Altronate → 2-Dehydro-3-deoxy-D-gluconate + H2O in the cytosol. Altronate hydrolase (EC 4.2.1.7), encoded by k79_356_24.
- 2-Dehydro-3-deoxy-D-gluconate + ATP → 2-Dehydro-3-deoxy-D-gluconate 6-phosphate + ADP + H+ in the cytosol. 2-dehydro-3-deoxygluconokinase (EC 2.7.1.178, 2.7.1.45), encoded by k79_356_26.
- D Arabinose ⇌ D-Ribulose in the cytosol. L-fucose isomerase (EC 5.3.1.3), encoded by k79_54_3.
- L-Arabinose ⇌ L-Ribulose in the cytosol. L-arabinose isomerase (EC 5.3.1.4, 5.3.1.5), encoded by k79_327_23.
- ATP + L-Ribulose → ADP + H+ + L-Ribulose 5-phosphate in the cytosol. L-ribulokinase (L-ribulose) (EC 2.7.1.16), encoded by k79_19_1 or k79_327_24 or k79_80_6.
- L-Ribulose 5-phosphate ⇌ D-Xylulose 5-phosphate in the cytosol. L-ribulose-phosphate 4-epimerase (EC 5.1.3.4), encoded by k79_327_22 or k79_99_17.
- Cyclic diguanosine monophosphate + H2O → 5-Phosphoguanylyl(3->5)guanosine + H+ in the cytosol. 3,5-cyclic-nucleotide phosphodiesterase, encoded by k79_112_27 or k79_241_77 or k79_356_56 or k79_48_12 or k79_48_5.
- 2,5-diketo-D-gluconate + H+ + NADPH → 2-Dehydro-L-gulonate + NADP+ in the cytosol. 2,5-diketo-D-gluconate reductase, no gene assigned.
- 2-Dehydro-L-gulonate + H+ + NADH → D-Gluconate + NAD+ in the cytosol. 2-Dehydro-L-gulonate reductase to gluconate (NADH), encoded by k79_253_31.
- 2-Dehydro-L-gulonate + H+ + NADPH → D-Gluconate + NADP+ in the cytosol. 2-Dehydro-L-gulonate reductase to gluconate (NADPH), encoded by k79_253_31.
- 2-Dehydro-L-gulonate + H+ + NADH → L-Idonate + NAD+ in the cytosol. 2-dehydro-L-gulonate reductase (NADH), encoded by k79_253_31.
- 2-Dehydro-L-gulonate + H+ + NADPH → L-Idonate + NADP+ in the cytosol. 2-dehydro-L-gulonate reductase (NADPH), encoded by k79_253_31.
- 2,5-diketo-D-gluconate + H+ + NADH → 5-Dehydro-D-gluconate + NAD+ in the cytosol. 2,5-diketo-D-gluconate reductase (NADH), encoded by k79_253_31.
- 2,5-diketo-D-gluconate + H+ + NADPH → 5-Dehydro-D-gluconate + NADP+ in the cytosol. 2,5-diketo-D-gluconate reductase (NADPH) (EC 1.1.1.215), encoded by k79_253_31.
- ATP + Deoxyribose → 2-Deoxy-D-ribose 5-phosphate + ADP + H+ in the cytosol. Deoxyribokinase (EC 2.7.1.15), encoded by k79_142_17 or k79_142_18.
- 2-Deoxy-D-ribose 1-phosphate ⇌ 2-Deoxy-D-ribose 5-phosphate in the cytosol. Phosphopentomutase 2 (deoxyribose) (EC 5.4.2.7), no gene assigned.
- D-tartrate → H2O + Oxaloacetate in the cytosol. D(-)-tartrate dehydratase (EC 4.2.1.81), encoded by k79_109_17.
- D-Xylonate ⇌ 2-dehydro-3-deoxy-D-arabinonate + H2O in the cytosol. D-xylonate dehydratase, encoded by k79_22_9.
- D-Fructose 1-phosphate + H2O → D-Fructose + Phosphate in the cytosol. D-fructose 1-phosphate phosphatase, encoded by k79_261_60.
- ATP + D-Fructose → ADP + D-Fructose 6-phosphate + H+ in the cytosol. Hexokinase (D-fructose:ATP) (EC 2.7.1.1, 2.7.1.4), encoded by k79_142_17 or k79_142_18 or k79_22_63 or k79_261_98 or k79_391_10 or k79_70_31.
- D-Fructose 6-phosphate + H2O → D-Fructose + Phosphate in the cytosol. D-fructose 6-phosphate phosphatase, encoded by k79_261_60.
- D-Glucose ⇌ D-Fructose in the cytosol. Xylose isomerase (EC 5.3.1.5), encoded by k79_80_5.
- D-Mannose 6-phosphate ⇌ D-Fructose 6-phosphate in the cytosol. Mannose-6-phosphate isomerase (EC 5.3.1.8), encoded by k79_151_8 or k79_327_15 or k79_411_33 or k79_44_1.
- L-Fucose ⇌ L-fuculose in the cytosol. L-fucose isomerase (EC 5.3.1.3), encoded by k79_54_3.
- ATP + L-fuculose → ADP + L-Fuculose 1-phosphate + H+ in the cytosol. L-fuculokinase (EC 2.7.1.51), no gene assigned.
- H2O + Sucrose 6-phosphate → D-Fructose + D-Glucose 6-phosphate in the cytosol. Beta-fructofuranosidase (EC 3.2.1.26), encoded by k79_70_34 or k79_70_37.
- D-Glucose 1-phosphate ⇌ D-Glucose 6-phosphate in the cytosol. Phosphoglucomutase (EC 5.4.2.2, 5.4.2.5, 5.4.2.8), encoded by k79_140_20 or k79_237_36 or k79_261_107 or k79_41_75 or k79_99_13.
- D-Glucose 6-phosphate + UDPglucose → H+ + Alpha,alpha'-Trehalose 6-phosphate + UDP in the cytosol. Alpha,alpha-trehalose-phosphate synthase (UDP-forming) (EC 2.4.1.15), encoded by k79_209_6.
- H2O + Alpha,alpha'-Trehalose 6-phosphate → D-Glucose 6-phosphate + D-Glucose in the cytosol. Trehalose-6-phosphate hydrolase (EC 3.2.1.122, 3.2.1.93), encoded by k79_225_23 or k79_22_76 or k79_236_2.
- H2O + Alpha,alpha'-Trehalose 6-phosphate → Phosphate + Trehalose in the cytosol. Trehalose-phosphatase (EC 3.1.3.12), encoded by k79_209_6.
- Trehalose ⇌ Maltose in the cytosol. Maltose trehalose isomerase (EC 5.4.99.16), encoded by k79_236_2 or k79_241_22.
- Maltose + Maltotriose → D-Glucose + Maltotetraose in the cytosol. Amylomaltase (maltotriose) (EC 2.4.1.25), encoded by k79_237_9.
- Maltose + Maltotetraose → D-Glucose + Maltopentaose in the cytosol. Amylomaltase (maltotetraose) (EC 2.4.1.25), encoded by k79_237_9.
- Maltose + Maltopentaose → D-Glucose + Maltohexaose in the cytosol. Amylomaltase (maltopentaose) (EC 2.4.1.25), encoded by k79_237_9.
- Maltose + Maltohexaose → D-Glucose + Maltoheptaose in the cytosol. Amylomaltase (maltohexaose) (EC 2.4.1.25), encoded by k79_237_9.
- H2O + Maltoheptaose → D-Glucose + Maltohexaose in the cytosol. Maltodextrin glucosidase (maltoheptaose) (EC 3.2.1.20), encoded by k79_49_28.
- H2O + Maltohexaose → D-Glucose + Maltopentaose in the cytosol. Maltodextrin glucosidase (maltohexaose) (EC 3.2.1.20), encoded by k79_49_28.
- H2O + Maltopentaose → D-Glucose + Maltotetraose in the cytosol. Maltodextrin glucosidase (maltopentaose) (EC 3.2.1.20, 3.2.1.74), encoded by k79_49_28.
- H2O + Maltotetraose → D-Glucose + Maltotriose in the cytosol. Maltodextrin glucosidase (maltotetraose), encoded by k79_49_28.
- H2O + Maltotriose → D-Glucose + Maltose in the cytosol. Maltodextrin glucosidase (maltotriose) (EC 3.2.1.20), encoded by k79_49_28.
- Maltopentaose + Phosphate ⇌ D-Glucose 1-phosphate + Maltotetraose in the cytosol. Maltodextrin phosphorylase (maltopentaose) (EC 2.4.1.1), encoded by k79_356_11.
- Maltohexaose + Phosphate ⇌ D-Glucose 1-phosphate + Maltopentaose in the cytosol. Maltodextrin phosphorylase (maltohexaose) (EC 2.4.1.1), encoded by k79_356_11.
- Maltoheptaose + Phosphate ⇌ D-Glucose 1-phosphate + Maltohexaose in the cytosol. Maltodextrin phosphorylase (maltoheptaose) (EC 2.4.1.1), encoded by k79_356_11.
- Alpha-D-Galactose 1-phosphate + UDPglucose ⇌ D-Glucose 1-phosphate + UDPgalactose in the cytosol. UDPglucose--hexose-1-phosphate uridylyltransferase (EC 2.7.7.12), no gene assigned.
- UDPglucose ⇌ UDPgalactose in the cytosol. UDPglucose 4-epimerase (EC 5.1.3.2), encoded by k79_112_26 or k79_22_58 or k79_23_1 or k79_376_38 or k79_61_4.
- Glycerol 2-phosphate + H2O → Glycerol + Phosphate in the periplasm. Glycerol 2-phosphate phosphatase (periplasmic) (EC 3.1.3.19), encoded by k79_99_27.
- D-Glucosamine 6-phosphate + H2O → D-Fructose 6-phosphate + Ammonium in the cytosol. Glucosamine-6-phosphate deaminase (EC 3.5.99.6), encoded by k79_261_95.
- D-Galactarate → 5-Dehydro-4-deoxy-D-glucarate + H2O in the cytosol. Galactarate dehydratase (EC 4.2.1.42), encoded by k79_356_24.
- Beta D-Galactose → D-Galactose in the periplasm. Aldose-1-epimerase (EC 5.1.3.3), encoded by k79_142_25.
- H2O + Melibiose → D-Galactose + D-Glucose in the cytosol. A-galactosidase (melibiose) (EC 3.2.1.22), encoded by k79_384_42 or k79_49_28.
- ATP + D-Galactose ⇌ ADP + Alpha-D-Galactose 1-phosphate + H+ in the cytosol. Galactokinase (EC 2.7.1.6), encoded by k79_327_18.
- Galactitol 1-phosphate + NAD+ ⇌ H+ + NADH + D-Tagatose 6-phosphate in the cytosol. Galactitol-1-phosphate dehydrogenase (EC 1.1.1.251), encoded by k79_102_3.
- ATP + D-Tagatose 6-phosphate → ADP + H+ + D-Tagatose 1,6-biphosphate in the cytosol. Phosphofructokinase (EC 2.7.1.11, 2.7.1.144, 2.7.1.56), encoded by k79_22_21 or k79_242_7 or k79_361_39.
- D-Galacturonate ⇌ D-Tagaturonate in the cytosol. Glucuronate isomerase (D-galacturonate) (EC 5.3.1.12), encoded by k79_209_1.
- D-Altronate + NAD+ ⇌ H+ + NADH + D-Tagaturonate in the cytosol. Tagaturonate reductase (EC 1.1.1.58), encoded by k79_86_17.
- H+ + Hydroxypyruvate + NADH → (R)-Glycerate + NAD+ in the cytosol. Hydroxypyruvate reductase (NADH) (EC 1.1.1.26, 1.1.1.29, 1.1.1.81), encoded by k79_127_13 or k79_253_31 or k79_361_33 or k79_46_47.
- H+ + Hydroxypyruvate + NADPH → (R)-Glycerate + NADP+ in the cytosol. Hydroxypyruvate reductase (NADPH) (EC 1.1.1.79, 1.1.1.81), encoded by k79_253_31 or k79_46_47.
- 2-Inosose + H+ + NADPH → Myo-Inositol + NADP+ in the cytosol. Ketoinositol reductase, encoded by k79_135_22.
- Myo-Inositol + O2 ⇌ D-Glucuronate + H2O + H+ in the cytosol. Myo-Inositol:oxygen oxidoreductase (EC 1.13.99.1), no gene assigned.
- D-Glucuronate ⇌ D-Fructuronate in the cytosol. Glucuronate isomerase (D-glucuronate) (EC 5.3.1.12), encoded by k79_209_1.
- D-Mannonate + NAD+ ⇌ D-Fructuronate + H+ + NADH in the cytosol. Mannonate oxidoreductase (EC 1.1.1.57), no gene assigned.
- H2O + Lactose → D-Galactose + D-Glucose in the cytosol. B-galactosidase (EC 3.2.1.108, 3.2.1.23), encoded by k79_225_7 or k79_419_12 or k79_41_11.
- H2O + Lactose → D-Galactose + D-Glucose in the periplasm. B-galactosidase (EC 3.2.1.108, 3.2.1.23), encoded by k79_225_7 or k79_41_25.
- L-Lyxose → L-Xylulose in the cytosol. Lyxose isomerase (EC 5.3.1.-), encoded by k79_382_38.
- ATP + L-Xylulose → ADP + H+ + L-Xylulose 5-phosphate in the cytosol. L-xylulokinase (EC 2.7.1.53), encoded by k79_19_1.
- L-Xylulose 5-phosphate → L-Ribulose 5-phosphate in the cytosol. L-xylulose 5-phosphate 3-epimerase (EC 5.-.-.-, 5.1.3.22), no gene assigned.
- D-Malate + NAD+ → CO2 + NADH + Pyruvate in the cytosol. Malate decarboxylating oxidoreductase (decarboxylating) (EC 1.1.1.83), encoded by k79_70_70.
- H2O + 2(alpha-D-Mannosyl-6-phosphate)-D-glycerate → (R)-Glycerate + D-Mannose 6-phosphate in the cytosol. 2-O-alpha-mannosyl-6-phosphate-D-glycerate hydrolase (EC 3.2.1.170), encoded by k79_259_13.
- H2O + D-Mannose 6-phosphate → D-Mannose + Phosphate in the cytosol. Mannose 6-phosphate phosphatase, encoded by k79_261_60.
- ATP + D-Mannose → ADP + H+ + D-Mannose 6-phosphate in the cytosol. Hexokinase (D-mannose:ATP) (EC 2.7.1.1, 2.7.1.7), encoded by k79_22_63 or k79_306_17.
- D-Mannose 1-phosphate ⇌ D-Mannose 6-phosphate in the cytosol. Phosphomannomutase (EC 5.4.2.8), encoded by k79_140_20 or k79_151_8 or k79_99_13.
- H2O + 1-O-methyl-Beta-D-glucuronate → D-Glucuronate + Methanol in the cytosol. 1-O-Methyl-Beta-D-glucuronidase, encoded by k79_127_24.
- Methanol + NAD+ ⇌ Formaldehyde + H+ + NADH in the cytosol. Alcohol dehydrogenase (methanol) (EC 1.1.1.244), encoded by k79_382_41.
- D-Mannonate → 2-Dehydro-3-deoxy-D-gluconate + H2O in the cytosol. D-mannonate hydrolyase (EC 4.2.1.8), encoded by k79_174_2 or k79_361_74 or k79_415_4.
- 2-Oxobutanoate + CoA → Formate + Propanoyl-CoA in the cytosol. 2-Oxobutanoate formate lyase (EC 2.3.1.54), encoded by k79_307_1 or k79_307_2 or (k79_307_1 and k79_307_2).
- 2-Phosphoglycolate + H2O → Glycolate + Phosphate in the cytosol. Phosphoglycolate phosphatase (EC 3.1.3.18), encoded by k79_261_107 or k79_368_37 or k79_429_35.
- Glycolate + Ubiquinone-8 → Glyoxylate + Ubiquinol-8 in the cytosol. Glycolate oxidase, encoded by k79_258_2.
- L-Glutamate + Glyoxylate → 2-Oxoglutarate + Glycine in the cytosol. Glycine transaminase (EC 2.6.1.4, 2.6.1.44), encoded by k79_112_66.
- Glycolate + Menaquinone 8 → Glyoxylate + Menaquinol 8 in the cytosol. Glycolate oxidase, encoded by k79_258_2.
- 2-Demethylmenaquinone 8 + Glycolate → 2-Demethylmenaquinol 8 + Glyoxylate in the cytosol. Glycolate oxidase, encoded by k79_258_2.
- H+ + D-Lactaldehyde + NADPH → (R)-Propane-1,2-diol + NADP+ in the cytosol. Propane-1,2-diol:NADP+ 1-oxidoreductase (EC 1.1.1), encoded by k79_209_9.
- Alpha-D-Ribose 1-phosphate ⇌ Alpha-D-Ribose 5-phosphate in the cytosol. Phosphopentomutase (EC 5.4.2.2, 5.4.2.7), encoded by k79_140_20 or k79_99_13.
- H2O + Alpha-D-Ribose 5-phosphate → Phosphate + D-Ribose in the cytosol. Ribose 5-phosphate phosphatase, encoded by k79_261_60.
- ATP + D-Ribose → ADP + H+ + Alpha-D-Ribose 5-phosphate in the cytosol. Ribokinase (EC 2.7.1.15), encoded by k79_142_17 or k79_142_18 or k79_227_4.
- H2O + Alpha-D-Ribose 5-phosphate → Phosphate + D-Ribose in the periplasm. Ribose 5-phosphate phosphatase, encoded by k79_99_27.
- L-Rhamnose ⇌ L-Rhamnulose in the cytosol. L-rhamnose isomerase (EC 5.3.1.14), encoded by k79_382_38.
- ATP + L-Rhamnulose → ADP + H+ + L-Rhamnulose 1-phosphate in the cytosol. Rhamnulokinase (EC 2.7.1.5), encoded by k79_382_37.
- H2O + Sucrose → D-Fructose + D-Glucose in the cytosol. Sucrose hydrolyzing enzyme (EC 2.4.1.10, 2.4.1.4, 2.4.1.9, 3.2.1.10, 3.2.1.20, 3.2.1.26, 3.2.1.48), encoded by k79_70_34.
- H2O + UDPglucose → D-Glucose 1-phosphate + 2 H+ + UMP in the periplasm. UDPglucose pyrophosphohydrolase (EC 3.6.1.45, 3.6.1.8, 3.6.1.9), encoded by k79_382_55.
- FAD + Pentanoyl-CoA ⇌ FADH2 + Pent-2-enoyl-CoA in the cytosol. Acyl-CoA dehydrogenase (pentanoyl-CoA), encoded by k79_70_47.
- D-Xylose ⇌ D-Xylulose in the cytosol. Xylose isomerase (EC 5.3.1.5), encoded by k79_80_5.
- ATP + D-Xylulose → ADP + H+ + D-Xylulose 5-phosphate in the cytosol. Xylulokinase (EC 2.7.1.17), encoded by k79_19_1 or k79_327_24 or k79_80_6.
- Gamma-glutamyl-gamma-butyraldehyde + H2O + NADP+ ⇌ Gamma-glutamyl-gamma aminobutyric acid + 2 H+ + NADPH in the cytosol. Gamma-glutamyl-gamma aminobutyric acid dehydrogenase (EC 1.2.1.-), no gene assigned.
- Gamma-glutamyl-gamma aminobutyric acid + H2O → 4-Aminobutanoate + L-Glutamate in the cytosol. Gamma-glutamyl-gamma-aminobutyric acid hydrolase (EC 3.5.1.94), encoded by k79_174_4.
- ATP + L-Glutamate + Putrescine → ADP + Gamma-glutamyl-putrescine + H+ + Phosphate in the cytosol. Gamma glutamyl putrescine synthase (EC 6.3.1.11), no gene assigned.
- Gamma-glutamyl-putrescine + H2O + O2 → Gamma-glutamyl-gamma-butyraldehyde + Hydrogen peroxide + Ammonium in the cytosol. Gamma glutamyl putrescine oxidase, no gene assigned.
- ATP + CoA + Phenylacetic acid → AMP + Phenylacetyl-CoA + Diphosphate in the cytosol. Phenylacetate-CoA ligase (EC 6.2.1.30), encoded by k79_112_32 or k79_350_5.
- H2O + Phenylacetyl-CoA → CoA + H+ + Phenylacetic acid in the cytosol. Phenylacetyl-CoA thioesterase, no gene assigned.

Genes: k79_361_75, k79_225_42, k79_253_31, k79_273_14, k79_382_28, k79_184_50, k79_312_14, k79_382_41, k79_184_5, k79_267_5, k79_99_27, k79_356_24, k79_237_9, k79_261_98, k79_391_10, k79_99_32, k79_54_3, k79_327_23, k79_112_27, k79_241_77, k79_356_56, k79_48_12, k79_48_5, k79_356_26, k79_212_28, k79_142_17, k79_142_18, k79_109_17, k79_22_9, k79_261_60, k79_327_22, k79_70_34, k79_70_37, k79_237_38, k79_261_95, k79_327_18, k79_142_25, k79_384_42, k79_49_28, k79_174_4, k79_102_3, k79_258_2, k79_184_61, k79_112_66, k79_209_1, k79_22_63, k79_306_17, k79_70_31, k79_127_13, k79_361_33, k79_46_47, k79_135_22, k79_225_7, k79_419_12, k79_41_11, k79_41_25, k79_382_38, k79_70_70, k79_151_8, k79_327_15, k79_411_33, k79_44_1, k79_259_13, k79_22_17, k79_127_24, k79_22_15, k79_356_11, k79_225_28, k79_225_29, k79_237_45, k79_237_44, k79_174_2, k79_361_74, k79_415_4, k79_236_2, k79_241_22, k79_307_1, k79_307_2, k79_69_24, k79_112_32, k79_350_5, k79_22_21, k79_242_7, k79_361_39, k79_261_107, k79_368_37, k79_429_35, k79_140_20, k79_237_36, k79_41_75, k79_99_13, k79_184_6, k79_209_9, k79_184_7, k79_22_98, k79_227_4, k79_19_1, k79_327_24, k79_80_6, k79_99_17, k79_382_37, k79_382_40, k79_86_17, k79_225_22, k79_225_23, k79_22_76, k79_209_6, k79_112_26, k79_22_58, k79_23_1, k79_376_38, k79_61_4, k79_382_55, k79_70_47, k79_80_5

Subsystem: Alternate Carbon Metabolism